Lactobacillus brevis KB290 (Tjmoutinho/Lactobacillus): Peptidoglycan biosynthesis
Organism: Levilactobacillus brevis KB290
7 reactions and 4 genes.
The model file names no subsystems; reactions are grouped by the subsystem or pathway that their identifiers have in BiGG, VMH, KEGG or MetaCyc, so a group may be only a fragment of its pathway.

reaction | equation | compartment | EC | gene rule | PMID
rxn02009_c: UDP-N-acetylmuramoyl-L-alanyl-D-glutamate:L-lysine gamma-ligase (ADP-forming) | ATP + L-Lysine + UDP-N-acetylmuramoyl-L-alanyl-D-glutamate <=> ADP + Phosphate + H+ + UDP-N-acetylmuramoyl-L-alanyl-D-glutamyl-L-lysine | cytosol | 6.3.2.7 | 1001583_._3_._peg_._958 | -
rxn03901_c: Undecaprenyl-diphosphate phosphohydrolase | H2O + Bactoprenyl diphosphate => Phosphate + 2 H+ + Undecaprenylphosphate | cytosol | 3.6.1.27 | - | -
rxn03903_c: UDPMurAc(oyl-L-Ala-D-gamma-Glu-L-Lys-D-Ala-D-Ala):undecaprenyl-phosphate phospho-N-acetylmuramoyl-pentapeptide-transferase | Undecaprenylphosphate + UDPMurAc(oyl-L-Ala-D-gamma-Glu-L-Lys-D-Ala-D-Ala) <=> UMP + MurAc(oyl-L-Ala-D-gamma-Glu-L-Lys-D-Ala-D-Ala)-diphospho- undecaprenol | cytosol | 2.7.8.13 | 1001583_._3_._peg_._1382 | -
rxn03904_c: UDP-N-acetylmuramoyl-L-alanyl-gamma-D-glutamyl-meso-2,6-diaminopimeloyl-D-alanyl-D-alanine:undecaprenyl-phosphate phospho-N-acetylmuramoyl-pentapeptide-transferase | Undecaprenylphosphate + UDP-N-acetylmuramoyl-L-alanyl-D-glutamyl-6-carboxy-L-lysyl-D-alanyl- D-alanine <=> UMP + Undecaprenyl-diphospho-N-acetylmuramoyl-L-alanyl-D-glutamyl-meso-2-6-diaminopimeloyl-D-alanyl-D-alanine | cytosol | 2.7.8.13 | 1001583_._3_._peg_._1382 | -
rxn03408_c: UDP-N-acetyl-D-glucosamine:undecaprenyl-diphospho-N-acetylmuramoyl-L-alanyl-gamma-D-glutamyl-meso-2,6-diaminopimeloyl-D-alanyl-D-alanine 4-beta-N-acetylglucosaminlytransferase | UDP-N-acetylglucosamine + Undecaprenyl-diphospho-N-acetylmuramoyl-L-alanyl-D-glutamyl-meso-2-6-diaminopimeloyl-D-alanyl-D-alanine <=> UDP + Undecaprenyl-diphospho-N-acetylmuramoyl--N-acetylglucosamine-L-ala-D-glu-meso-2-6-diaminopimeloyl-D-ala-D-ala | cytosol | 2.4.1.227 | 1001583_._3_._peg_._1380 | -
rxn03933_c: UDP-N-acetyl-D-glucosamine:N-acetyl-alpha-D-muramyl(oyl-L-Ala-gamma-D-Glu-L-Lys-D-Ala-D-Ala)-diphosphoundecaprenol 4-beta-N-acetylglucosaminlytransferase | UDP-N-acetylglucosamine + MurAc(oyl-L-Ala-D-gamma-Glu-L-Lys-D-Ala-D-Ala)-diphospho- undecaprenol <=> UDP + Undecaprenyl-diphospho-N-acetylmuramoyl-(N-acetylglucosamine)-L-alanyl-gamma-D-glutamyl-L-lysyl-D-alanyl-D-alanine | cytosol | 2.4.1.227 | 1001583_._3_._peg_._1380 | -
rxn03407_c: Undecaprenyl-diphospho-N-acetylmuramoyl-(N-acetylglucosamine)-L-alanyl-gamma-D-glutamyl-L-lysyl-D-alanyl-D-alanine:ammonia ligase (ADP-forming) | ATP + NH3 + Undecaprenyl-diphospho-N-acetylmuramoyl-(N-acetylglucosamine)-L-alanyl-gamma-D-glutamyl-L-lysyl-D-alanyl-D-alanine => ADP + Phosphate + H+ + Undecaprenyl-diphospho-N-acetylmuramoyl-(N-acetylglucosamine)-L-alanyl-D-isoglutaminyl-L-lysyl-D-alanyl-D-alanine | cytosol | 6.3.5.- | 1001583_._3_._peg_._967 | -

Genes: 1001583_._3_._peg_._1380, 1001583_._3_._peg_._1382, 1001583_._3_._peg_._958, 1001583_._3_._peg_._967